One subsystem of PlantCoreMetabolism v1.3.0 (cropsinsilico/tissue-specific-FBA-models), a genome-scale metabolic model of an organism or community that the file does not name: 3 reactions and 8 genes.

reaction | equation | compartment | EC | gene rule | PMID
ACETYLGLUTKIN-RXN:Acetylglutamate kinase | 0.1 H+ + ACETYL-GLU + 0.1 aATP + 0.9 ATP -> N-ACETYL-GLUTAMYL-P + 0.2 aADP + 0.8 ADP | plastid | 2.7.2.8 | Glyma.06G074900 or Glyma.04G073800 | -
N-ACETYLGLUTPREDUCT-RXN:N-acetyl-γ-glutamyl-phosphate reductase | H+ + N-ACETYL-GLUTAMYL-P + NADPH -> CPD-469 + Pi + NADP | plastid | 1.2.1.38 | Glyma.20G009400 or Glyma.08G079000 or Glyma.07G179700 or Glyma.09G127500 | -
ACETYLORNTRANSAM-RXN:Acetylornithine aminotransferase | L-Glutamate + CPD-469 -> N-ALPHA-ACETYLORNITHINE + 2-KETOGLUTARATE | plastid | 2.6.1.11 | Glyma.10G255400 or Glyma.07G118300 | -

Subsystem: ornithinebiosynthesis